Path2Models BMID000000142253: Pantothenate and CoA biosynthesis
Organism: Listeria monocytogenes La111
17 reactions and 15 genes.
The model assigns no subsystems; reactions are grouped by the KEGG pathway of their KEGG reaction, so a group may be only a fragment of its pathway. Arrows are two-way because the pipeline did not curate directions.

1. pyruvate:pyruvate acetaldehydetransferase (decarboxylating) (MNXR392_i), EC 2.2.1.6, 4.1.3.18
   H(+) + 2 pyruvate ⇌ CO(2) + 2-acetyllactate  (intracellular)
   Genes: BN418_2380 or BN418_2381 or BN418_2408
   KEGG R00006, R00226

2. 2,3-Dihydroxy-3-methylbutanoate:NADP+ oxidoreductase (isomerizing) (MNXR3145_i), EC 1.1.1.86
   H(+) + 2-acetyllactate + NADPH ⇌ NADP(+) + 2,3-dihydroxy-3-methylbutanoate  (intracellular)
   Genes: BN418_2382
   KEGG R03051, R04439

3. 2,3-Dihydroxy-3-methylbutanoate hydro-lyase (MNXR1535_i), EC 4.2.1.9
   2,3-dihydroxy-3-methylbutanoate ⇌ H2O + 3-methyl-2-oxobutanoate  (intracellular)
   Genes: BN418_2376
   KEGG R01209, R04441

4. L-Valine:2-oxoglutarate aminotransferase (MNXR32586_i), EC 2.6.1.42, 2.6.1.6
   3-methyl-2-oxobutanoate + L-glutamate ⇌ L-valine zwitterion + 2-oxoglutarate  (intracellular)
   Genes: BN418_1187
   KEGG R01214

5. 5,10-Methylenetetrahydrofolate:3-methyl-2-oxobutanoate hydroxymethyltransferase (MNXR3626_i), EC 2.1.2.11
   (6R)-5,10-methylenetetrahydrofolate + H2O + 3-methyl-2-oxobutanoate ⇌ (6S)-5,6,7,8-tetrahydrofolate + 2-dehydropantoate  (intracellular)
   Genes: BN418_2284
   KEGG R01226

6. L-aspartate 1-carboxy-lyase (beta-alanine-forming) (MNXR855_i), EC 4.1.1.11, 4.1.1.15
   H(+) + L-aspartate(1-) ⇌ CO(2) + beta-alanine zwitterion  (intracellular)
   Genes: BN418_2881 or BN418_2282
   KEGG R00489

7. (R)-Pantoate:beta-alanine ligase (AMP-forming) (MNXR4088_i), EC 6.3.2.1
   H(+) + diphosphate(3-) + AMP + (R)-pantothenate ⇌ beta-alanine zwitterion + ATP + (R)-pantoate  (intracellular)
   Genes: BN418_2283
   KEGG R02473

8. Pantothenate amidohydrolase (MNXR6078_i), EC 3.5.1.22
   H2O + (R)-pantothenate ⇌ beta-alanine zwitterion + (R)-pantoate  (intracellular)
   Genes: BN418_2283
   KEGG R02474

9. N-[(R)-4'-Phosphopantothenoyl]-L-cysteine carboxy-lyase (MNXR4382_i), EC 4.1.1.36
   H(+) + N-[(R)-4-phosphonatopantothenoyl]-L-cysteinate ⇌ CO(2) + D-pantetheine 4'-phosphate  (intracellular)
   Genes: BN418_2196
   KEGG R03269

10. ATP:pantothenate 4'-phosphotransferase (MNXR5843_i), EC 2.7.1.33, 2.7.1.34
   H(+) + D-pantetheine 4'-phosphate + ADP ⇌ pantetheine + ATP  (intracellular)
   Genes: BN418_0233 or BN418_1122
   KEGG R02971

11. ATP:pantetheine-4'-phosphate adenylyltransferase (MNXR4514_i), EC 2.7.7.3
   H(+) + ATP + D-pantetheine 4'-phosphate ⇌ diphosphate(3-) + 3'-dephospho-CoA(2-)  (intracellular)
   Genes: BN418_2468
   KEGG R03035

12. ATP:dephospho-CoA 3'-phosphotransferase (MNXR1772_i), EC 2.7.1.24
   H(+) + CoA + ADP ⇌ ATP + 3'-dephospho-CoA(2-)  (intracellular)
   Genes: BN418_1828
   KEGG R00130

13. Dephospho-CoA nucleotidohydrolase (MNXR1773_i), EC 3.6.1.9
   H2O + 3'-dephospho-CoA(2-) ⇌ 2 H(+) + AMP + D-pantetheine 4'-phosphate  (intracellular)
   Genes: BN418_2468
   KEGG R03036

14. (R)-4'-Phosphopantothenate:L-cysteine ligase (MNXR4401_i), EC 6.3.2.5
   H(+) + diphosphate(3-) + AMP + N-[(R)-4-phosphonatopantothenoyl]-L-cysteinate ⇌ ATP + (R)-4'-phosphopantothenate + L-cysteine zwitterion  (intracellular)
   Genes: BN418_2196
   KEGG R04230

15. (R)-4'-Phosphopantothenate:L-cysteine ligase (MNXR4400_i), EC 6.3.2.5
   (R)-4'-phosphopantothenate + L-cysteine zwitterion + CTP(3-) ⇌ H(+) + diphosphate(3-) + CMP + N-[(R)-4-phosphonatopantothenoyl]-L-cysteinate  (intracellular)
   Genes: BN418_2196
   KEGG R04231

16. ATP:pantothenate 4'-phosphotransferase (MNXR15661_i), EC 2.7.1.33
   H(+) + N-[(R)-4-phosphonatopantothenoyl]-L-cysteinate + ADP ⇌ ATP + N-[(R)-pantothenoyl]-L-cysteinate  (intracellular)
   Genes: BN418_0233 or BN418_1122
   KEGG R04391

17. ATP:pantothenate 4'-phosphotransferase (MNXR4362_i), EC 2.7.1.33
   H(+) + (R)-4'-phosphopantothenate + ADP ⇌ ATP + (R)-pantothenate  (intracellular)
   Genes: BN418_0233 or BN418_1122
   KEGG R03018

Genes: BN418_1187, BN418_2376, BN418_2380, BN418_2381, BN418_2408, BN418_2283, BN418_2881, BN418_2282, BN418_1828, BN418_0233, BN418_1122, BN418_2196, BN418_2284, BN418_2382, BN418_2468